One subsystem of C_beijerinckii_791 (DriesClose/Validation-PaRMMoSaHN), a genome-scale metabolic model of an organism or community that the file does not name: 5 reactions and 4 genes.

1. 6-Phospho-D-gluconate hydro-lyase(2-dehydro-3-deoxy-6-phospho-D-gluconate-forming), EC 4.2.1.12
   6-Phospho-D-gluconate → H2O + 2-Keto-3-deoxy-6-phosphogluconate  (cytosol)
   Genes: HFBJIN_08160
   KEGG R02036; MetaNetX MNXR97898

2. 2-dehydro-3-deoxy-D-gluconate-6-phosphate D-glyceraldehyde-3-phosphate-lyase, EC 4.1.2.55, 4.1.2.14
   2-Keto-3-deoxy-6-phosphogluconate ⇌ Pyruvate + Glyceraldehyde3-phosphate  (cytosol)
   Genes: HFBJIN_02610 or HFBJIN_09485
   KEGG R05605; MetaNetX MNXR97897

3. 2-dehydro-3-deoxy-D-galactonate-6-phosphate D-glyceraldehyde-3-phosphate-lyase (pyruvate-forming), EC 4.1.2.55, 4.1.2.14
   2-Dehydro-3-deoxy-D-galactonate 6-phosphate ⇌ Pyruvate + Glyceraldehyde3-phosphate  (cytosol)
   Genes: HFBJIN_02610 or HFBJIN_09485
   KEGG R01064; MetaNetX MNXR97220

4. D-4-Hydroxy-2-oxoglutarate glyoxylate-lyase, EC 4.1.1.112, 4.1.1.3, 7.2.4.2
   (2R)-2-hydroxy-4-oxopentanedioate ⇌ Pyruvate + Glyoxalate  (cytosol)
   Genes: HFBJIN_25400 or HFBJIN_02610 or HFBJIN_09485

5. 6-Phospho-D-gluconate hydro-lyase(2-dehydro-3-deoxy-6-phospho-D-gluconate-forming), EC 4.2.1.12
   6-Phospho-D-gluconate → H2O + 2-Dehydro-3-deoxy-D-galactonate 6-phosphate  (cytosol)
   Genes: HFBJIN_08160

Genes: HFBJIN_02610, HFBJIN_09485, HFBJIN_08160, HFBJIN_25400

Subsystem: Entner-Doudoroff shunt